Path2Models BMID000000140375: Carbon fixation pathways in prokaryotes
Organism: Ehrlichia ruminantium (strain Gardel)
16 reactions and 24 genes.
The model assigns no subsystems; reactions are grouped by the KEGG pathway of their KEGG reaction, so a group may be only a fragment of its pathway. Arrows are two-way because the pipeline did not curate directions.

1. Succinate:CoA ligase (ADP-forming), EC 6.2.1.4, 6.2.1.5
   ADP + phosphate + succinyl-CoA(5-) ⇌ CoA + succinate(2-) + ATP  (intracellular)
   Genes: ERGA_CDS_01430 or ERGA_CDS_01440

2. Succinate:(acceptor) oxidoreductase, EC 1.3.5.1, 1.3.99.1
   H(+) + succinate(2-) + FAD ⇌ H(+) + FADH2 + fumarate(2-)  (intracellular)
   Genes: ERGA_CDS_01840 or ERGA_CDS_01850 or ERGA_CDS_07070 or ERGA_CDS_07080

3. (S)-malate hydro-lyase (fumarate-forming), EC 4.2.1.2
   H2O + fumarate(2-) ⇌ (S)-malate  (intracellular)
   Genes: ERGA_CDS_06550

4. (S)-malate:NAD+ oxidoreductase, EC 1.1.1.299, 1.1.1.37, 1.1.1.38
   H(+) + NADH(2-) + oxaloacetate ⇌ NAD(+) + (S)-malate  (intracellular)
   Genes: ERGA_CDS_04180

5. succinyl-CoA:malate CoA-transferase, EC 2.8.3.-
   succinyl-CoA(5-) + (S)-malate ⇌ (S)-malyl-CoA + succinate(2-)  (intracellular)
   Genes: ERGA_CDS_01430 or ERGA_CDS_01440

6. isocitrate hydro-lyase (cis-aconitate-forming), EC 4.2.1.3
   H2O + cis-aconitate(3-) ⇌ isocitrate(3-)  (intracellular)
   Genes: ERGA_CDS_08270

7. Isocitrate:NADP+ oxidoreductase (decarboxylating), EC 1.1.1.42
   CO(2) + 2-oxoglutarate + NADPH ⇌ NADP(+) + isocitrate(3-)  (intracellular)
   Genes: ERGA_CDS_08940

8. 5,10-methylenetetrahydrofolate:NADP+ oxidoreductase, EC 1.5.1.5
   (6R)-5,10-methylenetetrahydrofolate + NADP(+) ⇌ (6R)-5,10-methenyltetrahydrofolate + NADPH  (intracellular)
   Genes: ERGA_CDS_06980

9. 5,10-Methenyltetrahydrofolate 5-hydrolase (decyclizing), EC 3.5.4.9, 6.3.4.3
   H2O + (6R)-5,10-methenyltetrahydrofolate ⇌ H(+) + 10-formyltetrahydrofolate(2-)  (intracellular)
   Genes: ERGA_CDS_06980

10. Formate:tetrahydrofolate ligase (ADP-forming), EC 3.5.4.9, 6.3.4.3
   ATP + formate + (6S)-5,6,7,8-tetrahydrofolate ⇌ 10-formyltetrahydrofolate(2-) + ADP + phosphate  (intracellular)
   Genes: ERGA_CDS_06590 or ERGA_CDS_08690

11. citrate hydro-lyase (cis-aconitate-forming), EC 4.2.1.3, 4.2.1.4
   H2O + cis-aconitate(3-) ⇌ citrate  (intracellular)
   Genes: ERGA_CDS_08270

12. acetyl-CoA:oxaloacetate C-acetyltransferase [(pro-S)-carboxymethyl-forming, ADP-phosphorylating], EC 2.3.3.8, 4.1.3.6
   CoA + citrate + ATP ⇌ acetyl-CoA(4-) + oxaloacetate + ADP + phosphate  (intracellular)
   Genes: ERGA_CDS_00660

13. pyruvate:ferredoxin 2-oxidoreductase (CoA-acetylating), EC 1.2.7.-, 1.2.7.1
   H(+) + CO(2) + reduced ferredoxin + acetyl-CoA(4-) ⇌ CoA + oxidized ferredoxin + pyruvate  (intracellular)
   Genes: ERGA_CDS_00580 or ERGA_CDS_00910 or ERGA_CDS_01340 or ERGA_CDS_05280 or ERGA_CDS_07830

14. 2-oxoglutarate:ferredoxin oxidoreductase (decarboxylating), EC 1.2.7.3
   2 H(+) + CO(2) + 2 reduced ferredoxin + succinyl-CoA(5-) ⇌ CoA + 2 oxidized ferredoxin + 2-oxoglutarate  (intracellular)
   Genes: ERGA_CDS_01340 or ERGA_CDS_02650 or ERGA_CDS_05280 or ERGA_CDS_08590

15. ATP:pyruvate,phosphate phosphotransferase, EC 2.7.9.1
   pyruvate + ATP + phosphate ⇌ H(+) + diphosphate(3-) + AMP + phosphoenolpyruvate  (intracellular)
   Genes: ERGA_CDS_06940

16. Propanoyl-CoA:carbon-dioxide ligase (ADP-forming), EC 6.4.1.3
   H(+) + (S)-methylmalonyl-CoA(5-) + ADP + phosphate ⇌ ATP + bicarbonate + propionyl-CoA(4-)  (intracellular)
   Genes: ERGA_CDS_04570 or ERGA_CDS_05470